One subsystem of SRR9274662.asm1 (Gibbons-Lab/2021_microbiome_course_data), a genome-scale metabolic model of an organism or community that the file does not name: 94 reactions and 3 genes.
The model file names no subsystems; reactions are grouped by the subsystem or pathway that their identifiers have in BiGG, VMH, KEGG or MetaCyc, so a group may be only a fragment of its pathway.

1. 3 Hydroxyacyl ACPCoA Transacylase
   (R)-3-Hydroxyoctanoyl-[acyl-carrier protein] + CoA <=> Acyl carrier protein + (R)-Hydroxyoctanoyl-CoA  (cytosol)

2. 3 hydroxyacyl Coa dehydratase   3R  3 hydroxyoctanoyl CoA
   (R)-Hydroxyoctanoyl-CoA <=> H2O + Trans-Oct-2-enoyl-CoA  (cytosol)
   Genes: k141_23_37

3. R hydroxy acyl CoA thioesterase  C80
   (R)-Hydroxyoctanoyl-CoA + H2O => 3 hydroxyoctanoic acid + CoA + H+  (cytosol)

4. R 3 Hydroxyacid Acyl CoA Synthetase  C80
   3 hydroxyoctanoic acid + ATP + CoA => (R)-Hydroxyoctanoyl-CoA + AMP + Diphosphate  (cytosol)
   Genes: k141_94_48

5. 3R  3 Hydroxyacyl CoANADP oxidoreductase, EC 1.1.1.36
   3-Oxooctanoyl-CoA + H+ + NADPH <=> (R)-Hydroxyoctanoyl-CoA + NADP+  (cytosol)
   Genes: k141_106_64

6. R 3 Hydroxyacid Acyl CoA Synthetase  C40
   ATP + (R)-3-Hydroxybutanoate + CoA => (R)-3-Hydroxybutyryl-CoA + AMP + Diphosphate  (cytosol)
   Genes: k141_94_48

7. 3R  3 Hydroxyacyl CoANADP oxidoreductase, EC 1.1.1.36
   3-Oxodecanoyl-CoA + H+ + NADPH <=> (R)-Hydroxydecanoyl-CoA + NADP+  (cytosol)
   Genes: k141_106_64

8. 3 hydroxyacyl Coa dehydratase   3R  3 hydroxydecanoyl CoA
   (R)-Hydroxydecanoyl-CoA <=> Trans-Dec-2-enoyl-CoA + H2O  (cytosol)
   Genes: k141_23_37

9. R hydroxy acyl CoA thioesterase  C100
   (R)-Hydroxydecanoyl-CoA + H2O => 3 hydroxydecanoic acid + CoA + H+  (cytosol)

10. R 3 Hydroxyacid Acyl CoA Synthetase  C100
   3 hydroxydecanoic acid + ATP + CoA => (R)-Hydroxydecanoyl-CoA + AMP + Diphosphate  (cytosol)
   Genes: k141_94_48

11. R  Hydroxyacyl CoANADP oxidoreductase
   3-Oxododecanoyl-CoA + H+ + NADPH <=> (R)-3-Hydroxydodecanoyl-CoA + NADP+  (cytosol)
   Genes: k141_106_64

12. 3 hydroxyacyl Coa dehydratase   3R  3 hydroxydodecanoyl CoA
   (R)-3-Hydroxydodecanoyl-CoA <=> Trans-Dodec-2-enoyl-CoA + H2O  (cytosol)
   Genes: k141_23_37

13. R hydroxy acyl CoA thioesterase  C120
   (R)-3-Hydroxydodecanoyl-CoA + H2O => 3 Hydroxydodecanoic acid + CoA + H+  (cytosol)

14. R 3 Hydroxyacid Acyl CoA Synthetase  C120
   3 Hydroxydodecanoic acid + ATP + CoA => (R)-3-Hydroxydodecanoyl-CoA + AMP + Diphosphate  (cytosol)
   Genes: k141_94_48

15. R  Hydroxyacyl CoANADP oxidoreductase
   3 oxo 5Z dodedecenyl CoA + H+ + NADPH <=> (R)-Hydroxydodecanoyl-5-en-CoA + NADP+  (cytosol)
   Genes: k141_106_64

16. 3 hydroxyacyl Coa dehydratase   3R  3 hydroxy  5Z  dodedecenyl CoA
   (R)-Hydroxydodecanoyl-5-en-CoA <=> Trans cis dodedeca 2 5 dienoyl CoA + H2O  (cytosol)
   Genes: k141_23_37

17. R hydroxy acyl CoA thioesterase  C121
   (R)-Hydroxydodecanoyl-5-en-CoA + H2O => 3 Hydroxydodecanoic 5 en acid + CoA + H+  (cytosol)

18. R 3 Hydroxyacid Acyl CoA Synthetase  C121
   3 Hydroxydodecanoic 5 en acid + ATP + CoA => (R)-Hydroxydodecanoyl-5-en-CoA + AMP + Diphosphate  (cytosol)
   Genes: k141_94_48

19. R  Hydroxyacyl CoANADP oxidoreductase
   3 oxo 6Z dodedecenyl CoA + H+ + NADPH <=> 3 hydroxy 6Z dodedecenyl CoA + NADP+  (cytosol)
   Genes: k141_106_64

20. 3 hydroxyacyl Coa dehydratase   R  3 hydroxy  6Z  dodedecenyl CoA
   3 hydroxy 6Z dodedecenyl CoA <=> Trans cis dodedec 2 6 dienoyl CoA + H2O  (cytosol)
   Genes: k141_23_37

21. R hydroxy acyl CoA thioesterase  C121d6
   3 hydroxy 6Z dodedecenyl CoA + H2O => 3 Hydroxydodecanoic 6 en acid + CoA + H+  (cytosol)

22. R 3 Hydroxyacid Acyl CoA Synthetase  C121d6
   3 Hydroxydodecanoic 6 en acid + ATP + CoA => 3 hydroxy 6Z dodedecenyl CoA + AMP + Diphosphate  (cytosol)
   Genes: k141_94_48

23. 3R  3 Hydroxyacyl CoANADP oxidoreductase, EC 1.1.1.36
   3-Oxotetradecanoyl-CoA + H+ + NADPH <=> (R)-3-hydroxytetradecanoyl-coa + NADP+  (cytosol)
   Genes: k141_106_64

24. 3 hydroxyacyl Coa dehydratase   3R  3 hydroxytetradecanoyl CoA
   (R)-3-hydroxytetradecanoyl-coa <=> H2O + Trans-Tetradec-2-enoyl-CoA  (cytosol)
   Genes: k141_23_37

25. R hydroxy acyl CoA thioesterase  C140
   (R)-3-hydroxytetradecanoyl-coa + H2O => 3 Hydroxytetradecanoic acid + CoA + H+  (cytosol)

26. R 3 Hydroxyacid Acyl CoA Synthetase  C140
   3 Hydroxytetradecanoic acid + ATP + CoA => (R)-3-hydroxytetradecanoyl-coa + AMP + Diphosphate  (cytosol)
   Genes: k141_94_48

27. R  Hydroxyacyl CoANADP oxidoreductase
   3 oxo 5Z tetradecenyl CoA + H+ + NADPH <=> 3 hydroxy 5Z tetradecenyl CoA + NADP+  (cytosol)
   Genes: k141_106_64

28. 3 hydroxyacyl Coa dehydratase   3R  3 hydroxy  5Z  tetradecenyl CoA
   3 hydroxy 5Z tetradecenyl CoA <=> H2O + Trans cis tetradeca 2 5 dienoyl CoA  (cytosol)
   Genes: k141_23_37

29. R hydroxy acyl CoA thioesterase  C141
   3 hydroxy 5Z tetradecenyl CoA + H2O => 3 hydroxy 5Z tetradecenic acid + CoA + H+  (cytosol)

30. R 3 Hydroxyacid Acyl CoA Synthetase  C141
   3 hydroxy 5Z tetradecenic acid + ATP + CoA => 3 hydroxy 5Z tetradecenyl CoA + AMP + Diphosphate  (cytosol)
   Genes: k141_94_48

31. R  Hydroxyacyl CoANADP oxidoreductase
   3 oxo 7Z tetradecenyl CoA + H+ + NADPH <=> (R)-3-hydroxy-cis-myristol-7-eoyl-CoA + NADP+  (cytosol)
   Genes: k141_106_64

32. 3 hydroxyacyl Coa dehydratase   3R  3 hydroxy  7Z  tetradecenyl CoA
   (R)-3-hydroxy-cis-myristol-7-eoyl-CoA <=> H2O + Trans cis tetradeca 2 7 dienoyl CoA  (cytosol)
   Genes: k141_23_37

33. R hydroxy acyl CoA thioesterase  C141
   (R)-3-hydroxy-cis-myristol-7-eoyl-CoA + H2O => 3 hydroxy cis myristol 7 en + CoA + H+  (cytosol)

34. R 3 Hydroxyacid Acyl CoA Synthetase  C141
   3 hydroxy cis myristol 7 en + ATP + CoA => (R)-3-hydroxy-cis-myristol-7-eoyl-CoA + AMP + Diphosphate  (cytosol)
   Genes: k141_94_48

35. R  Hydroxyacyl CoANADP oxidoreductase
   3 oxo 5Z 8Z tetradec dienyl CoA + H+ + NADPH <=> 3 hydroxy 5Z 8Z tetradecedienyl CoA + NADP+  (cytosol)
   Genes: k141_106_64

36. 3 hydroxyacyl Coa dehydratase   3R  3 hydroxy 5Z 8Z  tetradecedienyl CoA
   3 hydroxy 5Z 8Z tetradecedienyl CoA <=> H2O + Trans cis cis tetradec 2 5 8 trienoyl CoA  (cytosol)
   Genes: k141_23_37

37. R hydroxy acyl CoA thioesterase  C142
   3 hydroxy 5Z 8Z tetradecedienyl CoA + H2O => 3 hydroxy 5Z 8Z tetradecedienic acid + CoA + H+  (cytosol)

38. R 3 Hydroxyacid Acyl CoA Synthetase  C142
   3 hydroxy 5Z 8Z tetradecedienic acid + ATP + CoA => 3 hydroxy 5Z 8Z tetradecedienyl CoA + AMP + Diphosphate  (cytosol)
   Genes: k141_94_48

39. 3R  3 Hydroxyacyl CoANADP oxidoreductase, EC 1.1.1.36
   3-Oxohexanoyl-CoA + H+ + NADPH <=> (R)-Hydroxyhexanoyl-CoA + NADP+  (cytosol)
   Genes: k141_106_64

40. 3 hydroxyacyl Coa dehydratase   3R  3 hydroxyhexanoyl CoA
   (R)-Hydroxyhexanoyl-CoA <=> H2O + Trans-Hex-2-enoyl-CoA  (cytosol)
   Genes: k141_23_37

41. R hydroxy acyl CoA thioesterase  C60
   (R)-Hydroxyhexanoyl-CoA + H2O => 3 hydroxyhexanoic acid + CoA + H+  (cytosol)

42. R 3 Hydroxyacid Acyl CoA Synthetase  C60
   3 hydroxyhexanoic acid + ATP + CoA => (R)-Hydroxyhexanoyl-CoA + AMP + Diphosphate  (cytosol)
   Genes: k141_94_48

43. 3R  3 Hydroxyacyl CoANADP oxidoreductase
   3 oxoheptanoyl CoA + H+ + NADPH <=> 3 Hydroxyheptanoyl CoA + NADP+  (cytosol)
   Genes: k141_106_64

44. 3 hydroxyacyl Coa dehydratase   3R  3 hydroxyheptanoyl CoA
   3 Hydroxyheptanoyl CoA <=> H2O + Hep 2 enoyl CoA  (cytosol)
   Genes: k141_23_37

45. R hydroxy acyl CoA thioesterase  C70
   3 Hydroxyheptanoyl CoA + H2O => 3 hydroxyheptanoic acid + CoA + H+  (cytosol)

46. R 3 Hydroxyacid Acyl CoA Synthetase  C70
   3 hydroxyheptanoic acid + ATP + CoA => 3 Hydroxyheptanoyl CoA + AMP + Diphosphate  (cytosol)
   Genes: k141_94_48

47. 3R  3 Hydroxyacyl CoANADP oxidoreductase
   3 Oxononanoyl CoA + H+ + NADPH <=> 3 Hydroxynonanoyl CoA + NADP+  (cytosol)
   Genes: k141_106_64

48. 3 hydroxyacyl Coa dehydratase   3R  3 hydroxynonanoyl CoA
   3 Hydroxynonanoyl CoA <=> H2O + Nona 2 enoyl CoA  (cytosol)
   Genes: k141_23_37

49. R hydroxy acyl CoA thioesterase  C90
   3 Hydroxynonanoyl CoA + H2O => 3 hydroxynonanoic acid + CoA + H+  (cytosol)

50. R 3 Hydroxyacid Acyl CoA Synthetase  C90
   3 hydroxynonanoic acid + ATP + CoA => 3 Hydroxynonanoyl CoA + AMP + Diphosphate  (cytosol)
   Genes: k141_94_48

51. R  Hydroxyacyl CoANADP oxidoreductase
   3 Oxophenyldecanoyl CoA + H+ + NADPH <=> 3 Hydroxyphenyldecanoyl CoA + NADP+  (cytosol)
   Genes: k141_106_64

52. 3 hydroxyacyl Coa dehydratase   3R  3 hydroxyphenyldecanoyl CoA
   3 Hydroxyphenyldecanoyl CoA <=> H2O + Phenyl deca 2 enoyl CoA  (cytosol)
   Genes: k141_23_37

53. R hydroxy phenyl acyl CoA thioesterase  Phenyl C100
   3 Hydroxyphenyldecanoyl CoA + H2O => 3 Hydroxy 10 phenyldecanoic acid + CoA + H+  (cytosol)

54. R 3 Hydroxyacid Acyl CoA Synthetase  Phenyl C100
   3 Hydroxy 10 phenyldecanoic acid + ATP + CoA => 3 Hydroxyphenyldecanoyl CoA + AMP + Diphosphate  (cytosol)
   Genes: k141_94_48

55. R  Hydroxyacyl CoANADP oxidoreductase
   3 Oxophenylbutanoyl CoA + H+ + NADPH <=> 3 Hydroxyphenylbutanoyl CoA + NADP+  (cytosol)
   Genes: k141_106_64

56. 3 hydroxyacyl Coa dehydratase   3R  3 hydroxyphenylbutanoyl CoA
   3 Hydroxyphenylbutanoyl CoA <=> H2O + 4 Phenyl but 2 enoyl CoA  (cytosol)
   Genes: k141_23_37

57. R hydroxy phenyl acyl CoA thioesterase  Phenyl C40
   3 Hydroxyphenylbutanoyl CoA + H2O => 3 Hydroxyphenylbutanoic acid + CoA + H+  (cytosol)

58. R 3 Hydroxyacid Acyl CoA Synthetase  Phenyl C40
   3 Hydroxyphenylbutanoic acid + ATP + CoA => 3 Hydroxyphenylbutanoyl CoA + AMP + Diphosphate  (cytosol)
   Genes: k141_94_48

59. R  Hydroxyacyl CoANADP oxidoreductase
   3 Oxophenylpentanoyl CoA + H+ + NADPH <=> 3 Hydroxyphenylpentanoyl CoA + NADP+  (cytosol)
   Genes: k141_106_64

60. 3 hydroxyacyl Coa dehydratase   3R  3 hydroxyphenylpentanoyl CoA
   3 Hydroxyphenylpentanoyl CoA <=> H2O + Phenyl pent 2 enoyl CoA  (cytosol)
   Genes: k141_23_37

61. R hydroxy phenyl acyl CoA thioesterase  Phenyl C50
   3 Hydroxyphenylpentanoyl CoA + H2O => 3 Hydroxy 5 phenylpentanoic acic + CoA + H+  (cytosol)

62. R 3 Hydroxyacid Acyl CoA Synthetase  Phenyl C50
   3 Hydroxy 5 phenylpentanoic acic + ATP + CoA => 3 Hydroxyphenylpentanoyl CoA + AMP + Diphosphate  (cytosol)
   Genes: k141_94_48

63. R  Hydroxyacyl CoANADP oxidoreductase
   3 Oxophenylhexanoyl CoA + H+ + NADPH <=> 3 Hydroxyphenylhexanoyl CoA + NADP+  (cytosol)
   Genes: k141_106_64

64. 3 hydroxyacyl Coa dehydratase   3R  3 hydroxyphenylhexanoyl CoA
   3 Hydroxyphenylhexanoyl CoA <=> H2O + Phenyl hexa 2 enoyl CoA  (cytosol)
   Genes: k141_23_37

65. R hydroxy phenyl acyl CoA thioesterase  Phenyl C60
   3 Hydroxyphenylhexanoyl CoA + H2O => 3 Hydroxy 6 phenylhexanoic acid + CoA + H+  (cytosol)

66. R 3 Hydroxyacid Acyl CoA Synthetase  Phenyl C60
   3 Hydroxy 6 phenylhexanoic acid + ATP + CoA => 3 Hydroxyphenylhexanoyl CoA + AMP + Diphosphate  (cytosol)
   Genes: k141_94_48

67. R  Hydroxyacyl CoANADP oxidoreductase
   3 Oxophenylheptanoyl CoA + H+ + NADPH <=> 3 Hydroxyphenylheptanoyl CoA + NADP+  (cytosol)
   Genes: k141_106_64

68. 3 hydroxyacyl Coa dehydratase   3R  3 hydroxyphenylheptanoyl CoA
   3 Hydroxyphenylheptanoyl CoA <=> H2O + Phenyl hepta 2 enoyl CoA  (cytosol)
   Genes: k141_23_37

69. R hydroxy phenyl acyl CoA thioesterase  Phenyl C70
   3 Hydroxyphenylheptanoyl CoA + H2O => 3 Hydroxy 7 phenylheptanoic acid + CoA + H+  (cytosol)

70. R 3 Hydroxyacid Acyl CoA Synthetase  Phenyl C70
   3 Hydroxy 7 phenylheptanoic acid + ATP + CoA => 3 Hydroxyphenylheptanoyl CoA + AMP + Diphosphate  (cytosol)
   Genes: k141_94_48

71. R  Hydroxyacyl CoANADP oxidoreductase
   3 Oxophenyloctanoyl CoA + H+ + NADPH <=> 3 Hydroxyphenyloctanoyl CoA + NADP+  (cytosol)
   Genes: k141_106_64

72. 3 hydroxyacyl Coa dehydratase   3R  3 hydroxyphenyloctanoyl CoA
   3 Hydroxyphenyloctanoyl CoA <=> H2O + Phenyl octa 2 enoyl CoA  (cytosol)
   Genes: k141_23_37

73. R hydroxy phenyl acyl CoA thioesterase  Phenyl C80
   3 Hydroxyphenyloctanoyl CoA + H2O => 3 Hydroxy 8 phenyloctanoic acid + CoA + H+  (cytosol)

74. R 3 Hydroxyacid Acyl CoA Synthetase  Phenyl C80
   3 Hydroxy 8 phenyloctanoic acid + ATP + CoA => 3 Hydroxyphenyloctanoyl CoA + AMP + Diphosphate  (cytosol)
   Genes: k141_94_48

75. R  Hydroxyacyl CoANADP oxidoreductase
   3 Oxophenylnonanoyl CoA + H+ + NADPH <=> 3 Hydroxyphenylnonanoyl CoA + NADP+  (cytosol)
   Genes: k141_106_64

76. 3 hydroxyacyl Coa dehydratase   3R  3 hydroxyphenylnonanoyl CoA
   3 Hydroxyphenylnonanoyl CoA <=> H2O + Phenyl nona 2 enoyl CoA  (cytosol)
   Genes: k141_23_37

77. R hydroxy phenyl acyl CoA thioesterase  Phenyl C90
   3 Hydroxyphenylnonanoyl CoA + H2O => 3 Hydroxy 9 phenylnonanoic acid + CoA + H+  (cytosol)

78. R 3 Hydroxyacid Acyl CoA Synthetase  Phenyl C90
   3 Hydroxy 9 phenylnonanoic acid + ATP + CoA => 3 Hydroxyphenylnonanoyl CoA + AMP + Diphosphate  (cytosol)
   Genes: k141_94_48

79. R  Hydroxyacyl CoANADP oxidoreductase
   3 Oxo 6 acetylthiohexanoyl CoA + H+ + NADPH <=> 3 Hydroxy 6 acetylthiohexanoyl CoA + NADP+  (cytosol)
   Genes: k141_106_64

80. 3 hydroxyacyl Coa dehydratase   3R  3 hydroxy 6 acetylthiohexanoyl CoA
   3 Hydroxy 6 acetylthiohexanoyl CoA <=> 6 acetylthiohex 2 enoyl CoA + H2O  (cytosol)
   Genes: k141_23_37

81. R hydroxy acetylthio acyl CoA thioesterase  Acetylthio C60
   3 Hydroxy 6 acetylthiohexanoyl CoA + H2O => 3 Hydroxy 6acetylthiohexanoic acid + CoA + H+  (cytosol)

82. R 3 Hydroxyacid Acyl CoA Synthetase  Acetylthio C60
   3 Hydroxy 6acetylthiohexanoic acid + ATP + CoA => 3 Hydroxy 6 acetylthiohexanoyl CoA + AMP + Diphosphate  (cytosol)
   Genes: k141_94_48

83. R 3 Hydroxyacid Acyl CoA Synthetase  C101
   3 Hydroxy 4Z decenic acid + ATP + CoA => 3 Hydroxy 4Z decenoyl CoA + AMP + Diphosphate  (cytosol)
   Genes: k141_94_48

84. 3 hydroxyacyl Coa dehydratase   R  3 hydroxy  4Z  decenyl CoA
   3 Hydroxy 4Z decenoyl CoA <=> 2 trans 4 cis decadienoyl CoA + H2O  (cytosol)
   Genes: k141_23_37

85. R hydroxy phenyl acyl CoA thioesterase  C101
   3 Hydroxy 4Z decenoyl CoA + H2O => 3 Hydroxy 4Z decenic acid + CoA + H+  (cytosol)

86. R 3 Hydroxyacid Acyl CoA Synthetase  C160
   3 Hydroxyhexadecanoic acid + ATP + CoA => 3 Hydroxyhexadecanoyl CoA + AMP + Diphosphate  (cytosol)
   Genes: k141_94_48

87. 3 hydroxyacyl Coa dehydratase   3R  3 hydroxyhexadecanoyl CoA
   3 Hydroxyhexadecanoyl CoA <=> H2O + Trans-Hexadec-2-enoyl-CoA  (cytosol)
   Genes: k141_23_37

88. R hydroxy acyl CoA thioesterase  C160
   3 Hydroxyhexadecanoyl CoA + H2O => 3 Hydroxyhexadecanoic acid + CoA + H+  (cytosol)

89. R 3 Hydroxyacid Acyl CoA Synthetase  C50
   3 Hydroxypentanoic acid + ATP + CoA => 3 Hydroxpypentoyl CoA + AMP + Diphosphate  (cytosol)
   Genes: k141_94_48

90. 3 hydroxyacyl Coa dehydratase   3R  3 hydroxypentanoyl CoA
   3 Hydroxpypentoyl CoA <=> H2O + Pent-2-enoyl-CoA  (cytosol)
   Genes: k141_23_37

91. R hydroxy acyl CoA thioesterase  C50
   3 Hydroxpypentoyl CoA + H2O => 3 Hydroxypentanoic acid + CoA + H+  (cytosol)

92. R 3 Hydroxyacid Acyl CoA Synthetase  Acetylthio C40
   3 Hydroxy 4 acetylthiobutanoic acid + ATP + CoA => 3 Hydroxy 4 acetylthiobutanyl CoA + AMP + Diphosphate  (cytosol)
   Genes: k141_94_48

93. 3 hydroxyacyl Coa dehydratase   3R  3 hydroxy 4 acetylthiobutanoyl CoA
   3 Hydroxy 4 acetylthiobutanyl CoA <=> 4 acetylthiobut 2 enoyl CoA + H2O  (cytosol)
   Genes: k141_23_37

94. R hydroxy acetylthio acyl CoA thioesterase  Acetylthio C40
   3 Hydroxy 4 acetylthiobutanyl CoA + H2O => 3 Hydroxy 4 acetylthiobutanoic acid + CoA + H+  (cytosol)

Genes: k141_94_48, k141_23_37, k141_106_64

Subsystem: PHAs Metabolism